ModelinRefCondition_sqdg181_9_c (bgoli/cbmpy-dev): Transport, Outer Membrane Porin
Organism: an organism or community that the file does not name
44 reactions.
The model file names no subsystems; reactions are grouped by the subsystem or pathway that their identifiers have in BiGG, VMH, KEGG or MetaCyc, so a group may be only a fragment of its pathway.

1. calcium (Ca+2) transport via diffusion (extracellular to periplasm) (CA2tex), EC 3.6.3.8
   Calcium [extracellular space] <=> Calcium [periplasm]

2. L-glutamate transport via diffusion (extracellular to periplasm) (GLUtex)
   L-Glutamate [extracellular space] <=> L-Glutamate [periplasm]

3. Glycine transport via diffusion (extracellular to periplasm) (GLYtex)
   Glycine [extracellular space] <=> Glycine [periplasm]

4. L-glutamine transport via diffusion (extracellular to periplasm) (GLNtex)
   L-Glutamine [extracellular space] <=> L-Glutamine [periplasm]

5. iron (II) transport via diffusion (extracellular to periplasm) (FE2tex)
   Fe2+ [extracellular space] <=> Fe2+ [periplasm]

6. molybdate transport via diffusion (extracellular to periplasm) (MOBDtex)
   Molybdate [extracellular space] <=> Molybdate [periplasm]

7. H2O transport via diffusion (extracellular to periplasm) (H2Otex)
   H2O [extracellular space] <=> H2O [periplasm]

8. proton transport via diffusion (extracellular to periplasm) (Htex)
   H+ [extracellular space] <=> H+ [periplasm]

9. Malate transport via diffusion (extracellular to periplasm) (MALtex)
   L-Malate [extracellular space] <=> L-Malate [periplasm]

10. pyruvate transport via diffusion (extracellular to periplasm) (PYRtex)
   Pyruvate [extracellular space] <=> Pyruvate [periplasm]

11. alpha-ketoglutarate transport via diffusion (extracellular to periplasm) (AKGtex)
   2-Oxoglutarate [extracellular space] <=> 2-Oxoglutarate [periplasm]

12. hydrogen transport (H2tex)
   H2 [extracellular space] <=> H2 [periplasm]

13. sucrose transport transport via diffusion (extracellular to periplasm) (SUCRtex)
   Sucrose [extracellular space] <=> Sucrose [periplasm]

14. glucose transport via diffusion (extracellular to periplasm) (GLCtex)
   D-Glucose [extracellular space] <=> D-Glucose [periplasm]

15. L-leucine transport via diffusion (extracellular to periplasm) (LEUtex)
   L-Leucine [extracellular space] <=> L-Leucine [periplasm]

16. copper (Cu+2) transport via diffusion (extracellular to periplasm) (CU2tex)
   Cu2+ [extracellular space] <=> Cu2+ [periplasm]

17. L-alanine transport via diffusion (extracellular to periplasm) (ALAtex)
   L-Alanine [extracellular space] <=> L-Alanine [periplasm]

18. ammonia transport via diffusion (extracellular to periplasm) (NH4tex)
   Ammonium [extracellular space] <=> Ammonium [periplasm]

19. L-arginine transport via diffusion (extracellular to periplasm) (ARGtex)
   L-Arginine [extracellular space] <=> L-Arginine [periplasm]

20. sulfate transport via diffusion (extracellular to periplasm) (SO4tex)
   Sulfate [extracellular space] <=> Sulfate [periplasm]

21. spermidine transport via diffusion (extracellular to periplasm) (SPMDtex)
   Spermidine [extracellular space] <=> Spermidine [periplasm]

22. L-proline transport via diffusion (extracellular to periplasm) (PROtex)
   L-Proline [extracellular space] <=> L-Proline [periplasm]

23. putrescine transport via diffusion (extracellular to periplasm) (PTRCtex)
   Putrescine [extracellular space] <=> Putrescine [periplasm]

24. Ethanol transport via diffusion (extracellular to periplasm) (ETOHtex)
   Ethanol [extracellular space] <=> Ethanol [periplasm]

25. L-histidine transport via diffusion (extracellular to periplasm) (HIStex)
   L-Histidine [extracellular space] <=> L-Histidine [periplasm]

26. oxygen transport via diffusion (extracellular to periplasm) (O2tex)
   O2 [extracellular space] <=> O2 [periplasm]

27. iron (III) transport via diffusion (extracellular to periplasm) (FE3tex)
   Fe3+ [extracellular space] <=> Fe3+ [periplasm]

28. acetate transport via diffusion (extracellular to periplasm) (ACtex)
   Acetate [extracellular space] <=> Acetate [periplasm]

29. Manganese (Mn+2) transport via diffusion (extracellular to periplasm) (MNtex)
   Mn2+ [extracellular space] <=> Mn2+ [periplasm]

30. sodium transport via diffusion (extracellular to periplasm) (NAtex)
   Sodium [extracellular space] <=> Sodium [periplasm]

31. L-lysine transport via diffusion (extracellular to periplasm) (LYStex)
   L-Lysine [extracellular space] <=> L-Lysine [periplasm]

32. Urea transport via diffusion (extracellular to periplasm) (UREAtex)
   Urea [extracellular space] <=> Urea [periplasm]

33. nitrate transport via diffusion (extracellular to periplasm) (NO3tex)
   Nitrate [extracellular space] <=> Nitrate [periplasm]

34. fumarate transport via diffusion (extracellular to periplasm) (FUMtex)
   Fumarate [extracellular space] <=> Fumarate [periplasm]

35. D-fructose transport via diffusion (extracellular to periplasm) (FRUtex)
   D-Fructose [extracellular space] <=> D-Fructose [periplasm]

36. cobalt (Co+2) transport via diffusion (extracellular to periplasm) (COBALT2tex)
   Co2+ [extracellular space] <=> Co2+ [periplasm]

37. succinate transport via diffusion (extracellular to periplasm) (SUCCtex)
   Succinate [extracellular space] <=> Succinate [periplasm]

38. Cyanate transport via diffusion (extracellular to periplasm) (CYNTtex)
   Cyanate [extracellular space] <=> Cyanate [periplasm]

39. phosphate transport via diffusion (extracellular to periplasm) (PItex)
   Phosphate [extracellular space] <=> Phosphate [periplasm]

40. citrate transport via diffusion (extracellular to periplasm) (CITtex)
   Citrate [extracellular space] <=> Citrate [periplasm]

41. L-serine transport via diffusion (extracellular to periplasm) (SERtex)
   L-Serine [extracellular space] <=> L-Serine [periplasm]

42. CO2 transport via diffusion (extracellular to periplasm) (CO2tex)
   CO2 [extracellular space] <=> CO2 [periplasm]

43. zinc (Zn+2) transport via diffusion (extracellular to periplasm) (Zn2tex)
   Zinc [extracellular space] <=> Zinc [periplasm]

44. magnesium (Mg+2) transport via diffusion (extracellular to periplasm) (MG2tex)
   magnesium [extracellular space] <=> magnesium [periplasm]